Folate Metabolism in an organism or community that the file does not name
Subsystem of iAF692modified (desmondlun/MOST), a genome-scale metabolic model of an organism or community that the file does not name. It holds 6 reactions.
The model file names no subsystems; reactions are grouped by the subsystem or pathway that their identifiers have in BiGG, VMH, KEGG or MetaCyc, so a group may be only a fragment of its pathway.

1. alkaline phosphatase Dihydroneopterin, EC 3.1.3.1
   2-Amino-4-hydroxy-6- erythro-1 2 3-trihydroxypropyl dihydropteridine triphosphate + 3 H2O => Dihydroneopterin + 2 H+ + 3 Phosphate  (cytosol)

2. dihydroneopterin aldolase
   Dihydroneopterin => 6-hydroxymethyl dihydropterin + Glycolaldehyde  (cytosol)

3. folate reductase, EC 1.5.1.3
   Folate + NADPH => 7 8-Dihydrofolate + NADP+  (cytosol)

4. methylenetetrahydrofolate dehydrogenase NAD, EC 1.5.1.15
   5 10-Methylenetetrahydrofolate + NAD+ => 5 10-Methenyltetrahydrofolate + NADH  (cytosol)

5. methenyltetrahydrofolate cyclohydrolase, EC 1.5.1.15, 3.5.4.9
   H2O + 5 10-Methenyltetrahydrofolate <=> 10-Formyltetrahydrofolate + H+  (cytosol)

6. 5 10-methylenetetrahydrofolatereductase NADPH, EC 1.5.1.20
   2 H+ + 5 10-Methylenetetrahydrofolate + NADPH => 5-Methyltetrahydrofolate + NADP+  (cytosol)